Pathway: Biotin metabolism - Bacillus mycoides ATCC 6462
KEGG pathway bmyo00780
Organism: Bacillus mycoides ATCC 6462 (Prokaryotes > Bacteria > Bacilli > Bacillus)
Projected from a reference pathway through KEGG orthologs, so not all of it need apply to this organism.
Class: Metabolism > Metabolism of cofactors and vitamins

[Pimeloyl-ACP biosynthesis, BioC-BioH pathway, malonyl-ACP => pimeloyl-ACP (module M00572, complete in this genome)]
1. Malonyl-[acyl-carrier protein] => Malonyl-[acp] methyl ester. S-Adenosyl-L-methionine + Malonyl-[acyl-carrier protein] <=> S-Adenosyl-L-homocysteine + Malonyl-[acp] methyl ester (R09543, EC 2.1.1.197). Catalysed by malonyl-CoA O-methyltransferase: bioC (BG05_1905).
2. Malonyl-[acp] methyl ester => 3-Ketoglutaryl-[acp] methyl ester. Malonyl-[acp] methyl ester + Malonyl-[acyl-carrier protein] <=> 3-Ketoglutaryl-[acp] methyl ester + CO2 + Acyl-carrier protein (R10115, EC 2.3.1.179). Catalysed by 3-oxoacyl-[acyl-carrier-protein] synthase II: fabF (BG05_4720).
3. 3-Ketoglutaryl-[acp] methyl ester => 3-Hydroxyglutaryl-[acp] methyl ester. 3-Ketoglutaryl-[acp] methyl ester + NADPH + H+ <=> 3-Hydroxyglutaryl-[acp] methyl ester + NADP+ (R10116, EC 1.1.1.100). Catalysed by 3-oxoacyl-[acyl-carrier protein] reductase: BG05_1416, fabG (BG05_2173), BG05_2238, fabG (BG05_2456), BG05_2680, BG05_2895, BG05_315, BG05_4132, BG05_5669.
4. 3-Hydroxyglutaryl-[acp] methyl ester => Enoylglutaryl-[acp] methyl ester. 3-Hydroxyglutaryl-[acp] methyl ester <=> Enoylglutaryl-[acp] methyl ester + H2O (R10117, EC 4.2.1.59). Catalysed by 3-hydroxyacyl-[acyl-carrier-protein] dehydratase: BG05_3121, fabZ (BG05_763).
5. Enoylglutaryl-[acp] methyl ester => Glutaryl-[acp] methyl ester. Enoylglutaryl-[acp] methyl ester + NADPH + H+ <=> Glutaryl-[acp] methyl ester + NADP+ (R10118, EC 1.3.1.10). Catalysed by enoyl-[acyl-carrier protein] reductase I: fabI (BG05_4677).
6. Glutaryl-[acp] methyl ester => 3-Ketopimeloyl-[acp] methyl ester. Glutaryl-[acp] methyl ester + Malonyl-[acyl-carrier protein] <=> 3-Ketopimeloyl-[acp] methyl ester + CO2 + Acyl-carrier protein (R10119, EC 2.3.1.179). Catalysed by 3-oxoacyl-[acyl-carrier-protein] synthase II: fabF.
7. 3-Ketopimeloyl-[acp] methyl ester => 3-Hydroxypimeloyl-[acp] methyl ester. 3-Ketopimeloyl-[acp] methyl ester + NADPH + H+ <=> 3-Hydroxypimeloyl-[acp] methyl ester + NADP+ (R10120, EC 1.1.1.100). Catalysed by 3-oxoacyl-[acyl-carrier protein] reductase: BG05_1416, fabG, BG05_2238, BG05_2680, BG05_2895, BG05_315, BG05_4132, BG05_5669.
8. 3-Hydroxypimeloyl-[acp] methyl ester => Enoylpimeloyl-[acp] methyl ester. 3-Hydroxypimeloyl-[acp] methyl ester <=> Enoylpimeloyl-[acp] methyl ester + H2O (R10121, EC 4.2.1.59). Catalysed by 3-hydroxyacyl-[acyl-carrier-protein] dehydratase: BG05_3121, fabZ.
9. Enoylpimeloyl-[acp] methyl ester => Pimeloyl-[acyl-carrier protein] methyl ester. Enoylpimeloyl-[acp] methyl ester + NADPH + H+ <=> Pimeloyl-[acyl-carrier protein] methyl ester + NADP+ (R10122, EC 1.3.1.10). Catalysed by enoyl-[acyl-carrier protein] reductase I: fabI.
10. Pimeloyl-[acyl-carrier protein] methyl ester => Pimeloyl-[acyl-carrier protein]. Pimeloyl-[acyl-carrier protein] methyl ester + H2O <=> Pimeloyl-[acyl-carrier protein] + Methanol (R09725, EC 3.1.1.85). Catalysed by pimeloyl-[acyl-carrier protein] methyl ester esterase: BG05_1904.

[Biotin biosynthesis, pimeloyl-ACP/CoA => biotin (module M00123, complete in this genome)]
1. Pimeloyl-[acyl-carrier protein] => 8-Amino-7-oxononanoate. Pimeloyl-[acyl-carrier protein] + L-Alanine <=> 8-Amino-7-oxononanoate + Acyl-carrier protein + CO2 (R10124, EC 2.3.1.47). Catalysed by 8-amino-7-oxononanoate synthase: bioF (BG05_1903).
2. New starting compound: Pimeloyl-CoA => 8-Amino-7-oxononanoate. Pimeloyl-CoA + L-Alanine <=> 8-Amino-7-oxononanoate + CoA + CO2 (R03210, EC 2.3.1.47). Catalysed by 8-amino-7-oxononanoate synthase: bioF.
3. 8-Amino-7-oxononanoate => 7,8-Diaminononanoate. S-Adenosyl-L-methionine + 8-Amino-7-oxononanoate <=> S-Adenosyl-4-methylthio-2-oxobutanoate + 7,8-Diaminononanoate (R03231, EC 2.6.1.62). Catalysed by adenosylmethionine---8-amino-7-oxononanoate aminotransferase: bioA (BG05_1901).
4. 7,8-Diaminononanoate => Dethiobiotin. ATP + 7,8-Diaminononanoate + CO2 <=> ADP + Orthophosphate + Dethiobiotin (R03182, EC 6.3.3.3). Catalysed by dethiobiotin synthetase: bioD (BG05_1902).
5. Dethiobiotin => Biotin. Dethiobiotin + Sulfur donor + 2 S-Adenosyl-L-methionine + 2 e- + 2 H+ <=> Biotin + 2 L-Methionine + 2 5'-Deoxyadenosine (R01078, EC 2.8.1.6). Catalysed by biotin synthase: bioB (BG05_1906).

[Further reactions]
  8-Amino-7-(carboxyamino)nonanoate => Dethiobiotin. 8-Amino-7-(carboxyamino)nonanoate + ATP <=> Dethiobiotin + ADP + Orthophosphate (R12934, EC 6.3.3.3). Catalysed by dethiobiotin synthetase: bioD.
  Biotin => Biotinyl-5'-AMP. ATP + Biotin <=> Diphosphate + Biotinyl-5'-AMP (R01074, EC 6.3.4.15). Catalysed by BirA family transcriptional regulator, biotin operon repressor / biotin---[acetyl-CoA-carboxylase] ligase: BG05_4353.
  Biotinyl-5'-AMP => Holo-[carboxylase]. Biotinyl-5'-AMP + Apo-[carboxylase] <=> AMP + Holo-[carboxylase] (R05145, EC 6.3.4.15). Catalysed by BirA family transcriptional regulator, biotin operon repressor / biotin---[acetyl-CoA-carboxylase] ligase: BG05_4353.

[Modules complete in this genome]
  Biotin biosynthesis, pimeloyl-ACP/CoA => biotin (M00123)
  Pimeloyl-ACP biosynthesis, BioC-BioH pathway, malonyl-ACP => pimeloyl-ACP (M00572)
